Glycine, serine and threonine metabolism in Lacticaseibacillus paracasei subsp. paracasei Lpp225
Subsystem of Lactobacillus paracasei subsp. paracasei Lpp225 (Tjmoutinho/Lactobacillus), a genome-scale metabolic model of Lacticaseibacillus paracasei subsp. paracasei Lpp225. It holds 20 reactions and 22 genes.
The model file names no subsystems; reactions are grouped by the subsystem or pathway that their identifiers have in BiGG, VMH, KEGG or MetaCyc, so a group may be only a fragment of its pathway.

1. ATP:L-aspartate 4-phosphotransferase (rxn00337_c), EC 2.7.2.4
   ATP + L-Aspartate <-> ADP + 4-Phospho-L-aspartate  (cytosol)
   Genes: 1256225_._3_._peg_._1671 or 1256225_._3_._peg_._2756

2. L-Aspartate-4-semialdehyde:NADP+ oxidoreductase (phosphorylating) (rxn01643_c), EC 1.2.1.11
   NADPH + H+ + 4-Phospho-L-aspartate -> NADP + Phosphate + L-Aspartate4-semialdehyde  (cytosol)
   Genes: 1256225_._3_._peg_._2754 or 1256225_._3_._peg_._2754

3. L-Homoserine:NAD+ oxidoreductase (rxn01301_c), EC 1.1.1.3
   NAD + L-Homoserine <-> NADH + H+ + L-Aspartate4-semialdehyde  (cytosol)
   Genes: 1256225_._3_._peg_._1670 or 1256225_._3_._peg_._1670

4. L-Homoserine:NADP+ oxidoreductase (rxn01302_c), EC 1.1.1.3
   NADP + L-Homoserine <-> NADPH + H+ + L-Aspartate4-semialdehyde  (cytosol)
   Genes: 1256225_._3_._peg_._1670 or 1256225_._3_._peg_._1670

5. ATP:(R)-glycerate 3-phosphotransferase (rxn01102_c), EC 2.7.1.31
   ATP + Glycerate <-> ADP + H+ + 3-Phosphoglycerate  (cytosol)
   Genes: 1256225_._3_._peg_._2594

6. 3-Phospho-D-glycerate:NAD+ 2-oxidoreductase (rxn01101_c), EC 1.1.1.95
   NAD + 3-Phosphoglycerate <-> NADH + H+ + 3-Phosphonooxypyruvate  (cytosol)
   Genes: 1256225_._3_._peg_._3077 or 1256225_._3_._peg_._50

7. D-Glycerate:NADP+ 2-oxidoreductase (rxn01013_c), EC 1.1.1.79, 1.1.1.81
   NADP + Glycerate <-> NADPH + H+ + Hydroxypyruvate  (cytosol)
   Genes: 1256225_._3_._peg_._1526 or 1256225_._3_._peg_._1526

8. D-Glycerate:NAD+ 2-oxidoreductase (rxn01011_c), EC 1.1.1.26, 1.1.1.29, 1.1.1.81
   NAD + Glycerate <-> NADH + H+ + Hydroxypyruvate  (cytosol)
   Genes: 1256225_._3_._peg_._1526 or 1256225_._3_._peg_._1526 or 1256225_._3_._peg_._1526

9. ATP:L-homoserine O-phosphotransferase (rxn01300_c), EC 2.7.1.39
   ATP + L-Homoserine <-> ADP + H+ + O-Phospho-L-homoserine  (cytosol)
   Genes: 1256225_._3_._peg_._1668

10. O-phospho-L-homoserine phosphate-lyase (adding water;L-threonine-forming) (rxn01069_c), EC 4.2.3.1, 4.2.99.2
   H2O + O-Phospho-L-homoserine -> Phosphate + L-Threonine  (cytosol)
   Genes: 1256225_._3_._peg_._1669

11. L-threonine ammonia-lyase (2-oxobutanoate-forming) (rxn00737_c), EC 4.3.1.19
   L-Threonine -> NH3 + 2-Oxobutyrate  (cytosol)
   Genes: 1256225_._3_._peg_._2992

12. L-Arginine:glycine amidinotransferase (rxn00404_c), EC 2.1.4.1
   Glycine + L-Arginine <-> Ornithine + Glycocyamine  (cytosol)
   Genes: 1256225_._3_._peg_._1711

13. rxn12191 (rxn12191_c), EC 1.1.1.-, 1.1.1.1
   NADP + Choline <-> NADPH + H+ + Betaine aldehyde  (cytosol)
   Genes: 1256225_._3_._peg_._2607 or 1256225_._3_._peg_._989

14. choline dehydrogenase (rxn10770_c), EC 1.1.1.1
   NAD + Choline <-> NADH + H+ + Betaine aldehyde  (cytosol)
   Genes: 1256225_._3_._peg_._2607 or 1256225_._3_._peg_._989

15. L-cystathionine cysteine-lyase (deaminating; 2-oxobutanoate-forming) (rxn00742_c), EC 4.4.1.1
   H2O + Cystathionine -> NH3 + L-Cysteine + 2-Oxobutyrate  (cytosol)
   Genes: 1256225_._3_._peg_._3000

16. L-serine ammonia-lyase (rxn00165_c), EC 4.2.1.13, 4.3.1.17, 4.3.1.19
   L-Serine -> NH3 + Pyruvate  (cytosol)
   Genes: 1256225_._3_._peg_._2274 and 1256225_._3_._peg_._2275

17. dihydrolipoylprotein:NAD+ oxidoreductase (rxn06493_c), EC 1.8.1.4
   NAD + Dihydrolipolprotein <-> NADH + H+ + Lipoylprotein  (cytosol)
   Genes: 1256225_._3_._peg_._2301 or 1256225_._3_._peg_._2301

18. 5,10-Methylenetetrahydrofolate:glycine hydroxymethyltransferase (rxn00692_c), EC 2.1.2.1
   H2O + Glycine + 5-10-Methylenetetrahydrofolate <-> L-Serine + Tetrahydrofolate  (cytosol)
   Genes: 1256225_._3_._peg_._2318

19. L-serine hydro-lyase [adding 1-C-(indol-3-yl)glycerol 3-phosphate; L-tryptophan and glyceraldehyde-3-phosphate-forming] (rxn01964_c), EC 4.2.1.20
   L-Serine + Indoleglycerol phosphate -> H2O + L-Tryptophan + Glyceraldehyde3-phosphate  (cytosol)
   Genes: 1256225_._3_._peg_._1200 and 1256225_._3_._peg_._1201

20. S-aminomethyldihydrolipoylprotein:(6S)-tetrahydrofolate aminomethyltransferase (ammonia-forming) (rxn06600_c), EC 2.1.2.10
   Tetrahydrofolate + S-Aminomethyldihydrolipoylprotein -> NH3 + 5-10-Methylenetetrahydrofolate + Dihydrolipolprotein  (cytosol)
   Genes: 1256225_._3_._peg_._2301 or 1256225_._3_._peg_._756